SRR22360833_bin.19 (ParkinsonLab/Chicken_microbiome): poly(ribitol phosphate) wall teichoic acid biosynthesis I (B. subtilis)
Organism: an organism or community that the file does not name
4 reactions and 2 genes.

reaction | equation | compartment | EC | gene rule | PMID
UDP-N-acetyl-D-glucosamine 2-epimerase | H2O + UDP-N-acetylglucosamine → UDP + N-Acetyl-D-mannosamine | cytosol | 5.1.3.14 | k141_144605_1727_2863 | -
UDP-N-acetyl-D-glucosamine 2-epimerase | UDP-N-acetylglucosamine ⇌ UDP-N-acetyl-D-mannosamine | cytosol | 5.1.3.14 | k141_144605_1727_2863 | -
N-acetyl-D-mannosamine N-acetylmannosaminohydrolase | H2O + UDP-N-acetyl-D-mannosamine → UDP + N-Acetyl-D-mannosamine | cytosol | 5.1.3.14 | k141_144605_1727_2863 | -
UDP-N-acetyl-D-glucosamine:undecaprenyl-phosphate N-acetyl-D-glucosamine phosphotransferase | UDP-N-acetylglucosamine + Undecaprenylphosphate ⇌ UMP + Undecaprenyl diphospho N-acetyl-glucosamine | cytosol | 2.7.8.33 | k141_144605_609_1472 | -